Riboflavin metabolism in an organism or community that the file does not name
Subsystem of ModelinRefCondition_dgdg182_9_12_c (bgoli/cbmpy-dev), a genome-scale metabolic model of an organism or community that the file does not name. It holds 3 reactions.
The model file names no subsystems; reactions are grouped by the subsystem or pathway that their identifiers have in BiGG, VMH, KEGG or MetaCyc, so a group may be only a fragment of its pathway.

1. acid phosphatase (FMN) (ACP1_FMN), EC 3.1.3.102, 3.1.3.2
   H2O + FMN -> Phosphate + Riboflavin  (cytosol)

2. GTP cyclohydrolase II (GTPCII)
   3 H2O + GTP -> 2 H+ + Diphosphate + Formate + 2,5-Diamino-6-hydroxy-4-(5'-phosphoribosylamino)-pyrimidine  (cytosol)

3. diaminohydroxyphosphoribosylaminopyrimidine deaminase (DHPPDA)
   H+ + H2O + 2,5-Diamino-6-hydroxy-4-(5'-phosphoribosylamino)-pyrimidine -> Ammonium + 5-Amino-6-(5'-phosphoribosylamino)uracil  (cytosol)